AGORA2 Leuconostoc citreum KM20: Purine synthesis
Organism: Leuconostoc citreum KM20
11 reactions and 12 genes.
Reactions are grouped by the subsystem they have in other AGORA2 strains.

1. adenylsuccinate lyase, EC 4.3.2.2
   N6-(1,2-Dicarboxyethyl)-AMP <=> AMP + Fumarate  (cytoplasm)
   Genes: LCK_RS03205

2. adenylosuccinate lyase, EC 4.3.2.2
   (S)-2-[5-Amino-1-(5-phospho-D-ribosyl)imidazole-4-carboxamido]succinate <=> 5-Amino-1-(5-Phospho-D-ribosyl)imidazole-4-carboxamide + Fumarate  (cytoplasm)
   Genes: LCK_RS03205

3. Phosphoribosylaminoimidazolecarboxamide Formyltransferase, EC 2.1.2.3
   10-Formyltetrahydrofolate + 5-Amino-1-(5-Phospho-D-ribosyl)imidazole-4-carboxamide <=> 5-Formamido-1-(5-phospho-D-ribosyl)imidazole-4-carboxamide + 5,6,7,8-Tetrahydrofolate  (cytoplasm)
   Genes: LCK_RS03175 and LCK_RS03175

4. IMP Cyclohydrolase, EC 2.1.2.3, 3.5.4.10
   H2O + IMP <=> 5-Formamido-1-(5-phospho-D-ribosyl)imidazole-4-carboxamide  (cytoplasm)
   Genes: LCK_RS03175 and LCK_RS03175

5. Glutamine Phosphoribosyldiphosphate Amidotransferase, EC 2.4.2.14
   L-glutamine + H2O + 5-Phospho-alpha-D-ribose 1-diphosphate => L-glutamate + Diphosphate + 5-Phospho-beta-D-ribosylamine  (cytoplasm)
   Genes: LCK_RS03160

6. phosphoribosylglycinamide synthetase, EC 6.3.4.13
   ATP + Glycine + 5-Phospho-beta-D-ribosylamine => ADP + N1-(5-Phospho-D-ribosyl)glycinamide + H+ + phosphate  (cytoplasm)
   Genes: LCK_RS03185

7. phosphoribosylglycinamide formyltransferase, irreversible, EC 2.1.2.2
   10-Formyltetrahydrofolate + N1-(5-Phospho-D-ribosyl)glycinamide => N2-Formyl-N1-(5-phospho-D-ribosyl)glycinamide + H+ + 5,6,7,8-Tetrahydrofolate  (cytoplasm)
   Genes: LCK_RS03170

8. Phosphoribosylformylglycinamidine Synthase, EC 6.3.5.3
   ATP + N2-Formyl-N1-(5-phospho-D-ribosyl)glycinamide + L-glutamine + H2O => ADP + 2-(Formamido)-N1-(5-phospho-D-ribosyl)acetamidine + L-glutamate + H+ + phosphate  (cytoplasm)
   Genes: LCK_RS03150 and LCK_RS03145 and LCK_RS03155

9. phosphoribosylaminoimidazole synthase, EC 6.3.3.1
   ATP + 2-(Formamido)-N1-(5-phospho-D-ribosyl)acetamidine => ADP + 5-amino-1-(5-phospho-D-ribosyl)imidazole + 2 H+ + phosphate  (cytoplasm)
   Genes: LCK_RS03165

10. Phosphoribosylaminoimidazole carboxylase, EC 4.1.1.21
   5-amino-1-(5-phospho-D-ribosyl)imidazole + ATP + Bicarbonate => 5-amino-1-(5-phospho-D-ribosyl)imidazole-4-carboxylate + ADP + H+ + phosphate  (cytoplasm)
   Genes: LCK_RS03135 and LCK_RS03130

11. phosphoribosylaminoimidazolesuccinocarboxamide synthase, EC 6.3.2.6
   5-amino-1-(5-phospho-D-ribosyl)imidazole-4-carboxylate + L-aspartate + ATP => (S)-2-[5-Amino-1-(5-phospho-D-ribosyl)imidazole-4-carboxamido]succinate + ADP + H+ + phosphate  (cytoplasm)
   Genes: LCK_RS03140